Nucleotide metabolism - Actinomyces massiliensis
KEGG pathway amas01232
Organism: Actinomyces massiliensis (Prokaryotes > Bacteria > Actinomycetota > Actinomyces)
Genes are placed on KEGG's reference pathway by orthology. The organism may not use every step.
Class: Pathway map

Deoxyribonucleotide biosynthesis, ADP/GDP/CDP/UDP => dATP/dGTP/dCTP/dUTP (module M00053, complete in this genome)
1) ADP => dADP. dADP + Thioredoxin disulfide + H2O <=> Thioredoxin + ADP (R02017, EC 1.17.4.1). Catalysed by ribonucleoside-diphosphate reductase alpha chain: nrdE (QU670_14185); ribonucleoside-diphosphate reductase beta chain: nrdF (QU670_14150).
2) dADP <=> dATP. ATP + dADP <=> ADP + dATP (R01137, EC 2.7.4.6). Catalysed by nucleoside-diphosphate kinase: ndk (QU670_05050).
3) New starting compound: GDP => dGDP. dGDP + Thioredoxin disulfide + H2O <=> GDP + Thioredoxin (R02019, EC 1.17.4.1). Catalysed by ribonucleoside-diphosphate reductase alpha chain: nrdE; ribonucleoside-diphosphate reductase beta chain: nrdF.
4) dGDP <=> dGTP. ATP + dGDP <=> ADP + dGTP (R01857, EC 2.7.4.6). Catalysed by nucleoside-diphosphate kinase: ndk.
5) New starting compound: CDP => dCDP. dCDP + Thioredoxin disulfide + H2O <=> Thioredoxin + CDP (R02024, EC 1.17.4.1). Catalysed by ribonucleoside-diphosphate reductase alpha chain: nrdE; ribonucleoside-diphosphate reductase beta chain: nrdF.
6) dCDP <=> dCTP. ATP + dCDP <=> ADP + dCTP (R02326, EC 2.7.4.6). Catalysed by nucleoside-diphosphate kinase: ndk.
7) New starting compound: UDP <=> dUDP. dUDP + Thioredoxin disulfide + H2O <=> Thioredoxin + UDP (R02018, EC 1.17.4.1). Catalysed by ribonucleoside-diphosphate reductase alpha chain: nrdE; ribonucleoside-diphosphate reductase beta chain: nrdF.
8) dUDP <=> dUTP. ATP + dUDP <=> ADP + dUTP (R02331, EC 2.7.4.6). Catalysed by nucleoside-diphosphate kinase: ndk.

Guanine ribonucleotide biosynthesis, IMP => GDP,GTP (module M00050, complete in this genome)
1) IMP => Xanthosine 5'-phosphate. IMP + NAD+ + H2O <=> Xanthosine 5'-phosphate + NADH + H+ (R01130, EC 1.1.1.205). Catalysed by IMP dehydrogenase: guaB (QU670_03875), QU670_03885.
2) Xanthosine 5'-phosphate => GMP. ATP + Xanthosine 5'-phosphate + Ammonia <=> AMP + Diphosphate + GMP (R01230, EC 6.3.5.2). Catalysed by GMP synthase (glutamine-hydrolysing): guaA (QU670_04010), QU670_13705, QU670_13715. Alternatively: ATP + Xanthosine 5'-phosphate + L-Glutamine + H2O <=> AMP + Diphosphate + GMP + L-Glutamate (R01231, EC 6.3.5.2). Catalysed by GMP synthase (glutamine-hydrolysing): guaA, QU670_13705, QU670_13715.
3) GMP <=> GDP. ATP + GMP <=> ADP + GDP (R00332, EC 2.7.4.8). Catalysed by guanylate kinase: gmk (QU670_08745).
4) GDP <=> GTP. ATP + GDP <=> ADP + GTP (R00330, EC 2.7.4.6). Catalysed by nucleoside-diphosphate kinase: ndk.

Pyrimidine ribonucleotide biosynthesis, UMP => UDP/UTP,CDP/CTP (module M00052, complete in this genome)
1) UMP <=> UDP. ATP + UMP <=> ADP + UDP (R00158, EC 2.7.4.22). Catalysed by uridylate kinase: pyrH (QU670_05240).
2) UDP <=> UTP. ATP + UDP <=> ADP + UTP (R00156, EC 2.7.4.6). Catalysed by nucleoside-diphosphate kinase: ndk.
3) UTP => CTP. ATP + UTP + Ammonia <=> ADP + Orthophosphate + CTP (R00571, EC 6.3.4.2). Catalysed by CTP synthase: QU670_09705. Alternatively: ATP + UTP + L-Glutamine + H2O <=> ADP + Orthophosphate + CTP + L-Glutamate (R00573, EC 6.3.4.2). Catalysed by CTP synthase: QU670_09705.
4) CTP <=> CDP. ATP + CDP <=> ADP + CTP (R00570, EC 2.7.4.6). Catalysed by nucleoside-diphosphate kinase: ndk.

Adenine ribonucleotide biosynthesis, IMP => ADP,ATP (module M00049, complete in this genome)
1) IMP => N6-(1,2-Dicarboxyethyl)-AMP. GTP + IMP + L-Aspartate <=> GDP + Orthophosphate + N6-(1,2-Dicarboxyethyl)-AMP (R01135, EC 6.3.4.4). Catalysed by adenylosuccinate synthase: QU670_01845.
2) N6-(1,2-Dicarboxyethyl)-AMP => AMP. N6-(1,2-Dicarboxyethyl)-AMP <=> Fumarate + AMP (R01083, EC 4.3.2.2). Catalysed by adenylosuccinate lyase: purB (QU670_00400).
3) AMP <=> ADP. ATP + AMP <=> 2 ADP (R00127, EC 2.7.4.3). Catalysed by adenylate kinase: QU670_03690.
4) ADP <=> ATP. ATP + NDP <=> ADP + Nucleoside triphosphate (R00331, EC 2.7.4.6). Catalysed by nucleoside-diphosphate kinase: ndk.

Pyrimidine deoxyribonucleotide biosynthesis, UDP => dTTP (module M00938, partly present)
1) UDP <=> dUDP. Reaction R02018 (nrdE, nrdF), as in step 7 of module M00053.
2) dUDP <=> dUTP. Reaction R02331 (ndk), as in step 8 of module M00053.
3) dUTP => dUMP. Reaction R02100. No gene is listed for this step.
4) dUMP => dTMP. dUMP + 5,10-Methylenetetrahydrofolate <=> Dihydrofolate + dTMP (R02101, EC 2.1.1.45). Catalysed by thymidylate synthase: QU670_09840.
5) dTMP => dTDP. ATP + dTMP <=> ADP + dTDP (R02094, EC 2.7.4.9). Catalysed by dTMP kinase: tmk (QU670_13085).
6) dTDP <=> dTTP. ATP + dTDP <=> ADP + dTTP (R02093, EC 2.7.4.6). Catalysed by nucleoside-diphosphate kinase: ndk.

Further reactions
* Adenosine => Inosine. Adenosine + H2O <=> Inosine + Ammonia (R01560, EC 3.5.4.4). Catalysed by adenosine deaminase: QU670_03280; purine-nucleoside/S-methyl-5'-thioadenosine phosphorylase / adenosine deaminase: pgeF (QU670_05670).
* Inosine <=> Hypoxanthine. Inosine + Orthophosphate <=> Hypoxanthine + alpha-D-Ribose 1-phosphate (R01863, EC 2.4.2.1). Catalysed by purine-nucleoside phosphorylase: QU670_13720; purine-nucleoside/S-methyl-5'-thioadenosine phosphorylase / adenosine deaminase: pgeF.
* Guanosine <=> Guanine. Guanosine + Orthophosphate <=> Guanine + alpha-D-Ribose 1-phosphate (R02147, EC 2.4.2.1). Catalysed by purine-nucleoside phosphorylase: QU670_13720; purine-nucleoside/S-methyl-5'-thioadenosine phosphorylase / adenosine deaminase: pgeF.
* Adenine <=> AMP. AMP + Diphosphate <=> Adenine + 5-Phospho-alpha-D-ribose 1-diphosphate (R00190, EC 2.4.2.7). Catalysed by adenine phosphoribosyltransferase: QU670_08980.
* Hypoxanthine => IMP. IMP + Diphosphate <=> Hypoxanthine + 5-Phospho-alpha-D-ribose 1-diphosphate (R01132, EC 2.4.2.8). Catalysed by hypoxanthine phosphoribosyltransferase: hpt (QU670_02640).
* GMP => IMP. IMP + Ammonia + NADP+ <=> GMP + NADPH + H+ (R01134, EC 1.7.1.7). Catalysed by GMP reductase: QU670_13920.
* dGTP => Deoxyguanosine. dGTP + H2O <=> Deoxyguanosine + Triphosphate (R01856, EC 3.1.5.1). Catalysed by dGTPase: QU670_09560.
* Deoxyguanosine <=> Guanine. Deoxyguanosine + Orthophosphate <=> Guanine + 2-Deoxy-D-ribose 1-phosphate (R01969, EC 2.4.2.1). Catalysed by purine-nucleoside phosphorylase: QU670_13720.
* Guanine => GMP. GMP + Diphosphate <=> Guanine + 5-Phospho-alpha-D-ribose 1-diphosphate (R01229, EC 2.4.2.8). Catalysed by hypoxanthine phosphoribosyltransferase: hpt.
* dGMP <=> dGDP. ATP + dGMP <=> ADP + dGDP (R02090, EC 2.7.4.8). Catalysed by guanylate kinase: gmk.
* Uracil => UMP. UMP + Diphosphate <=> Uracil + 5-Phospho-alpha-D-ribose 1-diphosphate (R00966, EC 2.4.2.9). Catalysed by uracil phosphoribosyltransferase: upp (QU670_13840); pyrimidine operon attenuation protein / uracil phosphoribosyltransferase: pyrR (QU670_08775).
* Uridine => Uracil. Uridine + H2O <=> Uracil + D-Ribose (R01080, EC 3.2.2.3). Catalysed by inosine/uridine nucleosidase: QU670_12970.
* dUMP => dUDP. ATP + dUMP <=> ADP + dUDP (R02098, EC 2.7.4.9). Catalysed by dTMP kinase: tmk.
* dCTP => dUTP. dCTP + H2O <=> dUTP + Ammonia (R02325, EC 3.5.4.13). Catalysed by dCTP deaminase: dcd (QU670_01740).
* dTTP => dTMP. dTTP + H2O <=> dTMP + Diphosphate (R11323, EC 3.6.1.-). Catalysed by nucleoside triphosphate pyrophosphatase: QU670_11280.
* Inosine => Hypoxanthine. Inosine + H2O <=> Hypoxanthine + D-Ribose (R01770, EC 3.2.2.2). Catalysed by inosine/uridine nucleosidase: QU670_12970.
* Adenosine <=> Adenine. Adenosine + Orthophosphate <=> Adenine + alpha-D-Ribose 1-phosphate (R01561, EC 2.4.2.1). Catalysed by purine-nucleoside phosphorylase: QU670_13720; purine-nucleoside/S-methyl-5'-thioadenosine phosphorylase / adenosine deaminase: pgeF.
* Xanthine => Xanthosine 5'-phosphate. Xanthosine 5'-phosphate + Diphosphate <=> Xanthine + 5-Phospho-alpha-D-ribose 1-diphosphate (R02142, EC 2.4.2.8). Catalysed by hypoxanthine phosphoribosyltransferase: hpt.
* Xanthosine <=> Xanthine. Xanthosine + Orthophosphate <=> Xanthine + alpha-D-Ribose 1-phosphate (R02297, EC 2.4.2.1). Catalysed by purine-nucleoside phosphorylase: QU670_13720.
* ATP => dATP. ATP + Formate <=> dATP + CO2 + H2O (R11634, EC 1.1.98.6). Catalysed by ribonucleoside-triphosphate reductase (formate): QU670_01020.
* GTP => dGTP. GTP + Formate <=> dGTP + CO2 + H2O (R11633, EC 1.1.98.6). Catalysed by ribonucleoside-triphosphate reductase (formate): QU670_01020.
* UTP => UMP. UTP + H2O <=> UMP + Diphosphate (R00662, EC 3.6.1.-). Catalysed by nucleoside triphosphate pyrophosphatase: QU670_11280.
* UTP => dUTP. UTP + Formate <=> dUTP + CO2 + H2O (R11635, EC 1.1.98.6). Catalysed by ribonucleoside-triphosphate reductase (formate): QU670_01020.
* CTP => CMP. CTP + H2O <=> CMP + Diphosphate (R00515, EC 3.6.1.-). Catalysed by nucleoside triphosphate pyrophosphatase: QU670_11280.
* CTP => dCTP. CTP + Formate <=> dCTP + CO2 + H2O (R11636, EC 1.1.98.6). Catalysed by ribonucleoside-triphosphate reductase (formate): QU670_01020.
* XTP => Xanthosine 5'-phosphate. XTP + H2O <=> Xanthosine 5'-phosphate + Diphosphate (R02720, EC 3.6.1.66). Catalysed by XTP/dITP diphosphohydrolase: rdgB (QU670_06305).
* dIDP <=> dITP. ATP + dIDP <=> ADP + dITP (R03530, EC 2.7.4.6). Catalysed by nucleoside-diphosphate kinase: ndk.
* dITP => 2'-Deoxyinosine 5'-phosphate. dITP + H2O <=> 2'-Deoxyinosine 5'-phosphate + Diphosphate (R03531, EC 3.6.1.66). Catalysed by XTP/dITP diphosphohydrolase: rdgB.
* Deoxyinosine <=> Hypoxanthine. Deoxyinosine + Orthophosphate <=> Hypoxanthine + 2-Deoxy-D-ribose 1-phosphate (R02748, EC 2.4.2.1). Catalysed by purine-nucleoside phosphorylase: QU670_13720.
* IDP <=> ITP. ATP + IDP <=> ADP + ITP (R00722, EC 2.7.4.6). Catalysed by nucleoside-diphosphate kinase: ndk.
* dAMP <=> dADP. ATP + dAMP <=> ADP + dADP (R01547, EC 2.7.4.3). Catalysed by adenylate kinase: QU670_03690.
* Deoxyadenosine => Deoxyinosine. Deoxyadenosine + H2O <=> Deoxyinosine + Ammonia (R02556, EC 3.5.4.4). Catalysed by adenosine deaminase: QU670_03280.
* Deoxyadenosine <=> Adenine. Deoxyadenosine + Orthophosphate <=> Adenine + 2-Deoxy-D-ribose 1-phosphate (R02557, EC 2.4.2.1). Catalysed by purine-nucleoside phosphorylase: QU670_13720.

Modules complete in this genome
* Adenine ribonucleotide biosynthesis, IMP => ADP,ATP (M00049)
* Guanine ribonucleotide biosynthesis, IMP => GDP,GTP (M00050)
* Pyrimidine ribonucleotide biosynthesis, UMP => UDP/UTP,CDP/CTP (M00052)
* Deoxyribonucleotide biosynthesis, ADP/GDP/CDP/UDP => dATP/dGTP/dCTP/dUTP (M00053)
